AGORA2 Escherichia coli KTE91: Zeatin biosynthesis
Organism: Escherichia coli KTE91
3 reactions and 4 genes.

1. 2-Isopentenyl-diphosphate:ATP delta2-isopentenyltransferase (2IPDPIPT)
   ATP + Dimethylallyl diphosphate + H+ <-> Isopentenyladenosine-5-triphosphate + Diphosphate  (cytosol)
   Genes: WP_000764731.1 or A1WA_RS06970

2. O-Acetyl-L-serine acetate-lyase (adding N6-substituted adenine) (ASAL)
   O-Acetyl-L-serine + trans-Zeatin <-> Acetate + H+ + Lupinate  (cytosol)
   Genes: WP_001190234.1 or WP_001461022.1

3. 2-Isopentenyl-diphosphate:ADP delta2-isopentenyltransferase (IPDPIPT)
   ADP + Dimethylallyl diphosphate + H+ <-> Isopnetenyladenosine-5-diphosphate + Diphosphate  (cytosol)
   Genes: A1WA_RS06970 or WP_000764731.1